A KEGG organism pathway
Organism: Humibacter ginsenosidimutans (Prokaryotes > Bacteria > Actinomycetota > Humibacter)
Genes are placed on KEGG's reference pathway by orthology. The organism may not use every step.
Only part of this genome's gene assignments is listed here. (part 1 of 6)

Reaction sequence 1:
(1) beta-D-Glucose 6-phosphate <=> D-Glucono-1,5-lactone 6-phosphate. beta-D-Glucose 6-phosphate + NADP+ <=> D-Glucono-1,5-lactone 6-phosphate + NADPH + H+ (R02736, EC 1.1.1.363, 1.1.1.49). Catalysed by glucose-6-phosphate 1-dehydrogenase: FPZ11_02260, FPZ11_05130. Alternatively: beta-D-Glucose 6-phosphate + NAD+ <=> D-Glucono-1,5-lactone 6-phosphate + NADH + H+ (R10907, EC 1.1.1.363). Catalysed by glucose-6-phosphate 1-dehydrogenase: FPZ11_02260, FPZ11_05130.
(2) D-Glucono-1,5-lactone 6-phosphate <=> 6-Phospho-D-gluconate. D-Glucono-1,5-lactone 6-phosphate + H2O <=> 6-Phospho-D-gluconate (R02035, EC 3.1.1.31). Catalysed by 6-phosphogluconolactonase: pgl (FPZ11_02270).
(3) 6-Phospho-D-gluconate <=> D-Ribulose 5-phosphate. 6-Phospho-D-gluconate + NADP+ <=> D-Ribulose 5-phosphate + CO2 + NADPH + H+ (R01528, EC 1.1.1.44). Catalysed by 6-phosphogluconate dehydrogenase: gndA (FPZ11_06620), gnd (FPZ11_12905). Alternatively: 6-Phospho-D-gluconate + NAD+ <=> D-Ribulose 5-phosphate + CO2 + NADH + H+ (R10221, EC 1.1.1.343). Catalysed by 6-phosphogluconate dehydrogenase: gndA, gnd.
(4) D-Ribulose 5-phosphate <=> D-Xylulose 5-phosphate (R01529, EC 5.1.3.1). Catalysed by ribulose-phosphate 3-epimerase: rpe (FPZ11_02580).
(5) From the product of step 3: D-Ribulose 5-phosphate <=> D-Ribose 5-phosphate. D-Ribose 5-phosphate <=> D-Ribulose 5-phosphate (R01056, EC 5.3.1.6). Catalysed by ribose 5-phosphate isomerase B: FPZ11_03840.
(6) D-Ribose 5-phosphate + D-Xylulose 5-phosphate <=> Sedoheptulose 7-phosphate + D-Glyceraldehyde 3-phosphate. Sedoheptulose 7-phosphate + D-Glyceraldehyde 3-phosphate <=> D-Ribose 5-phosphate + D-Xylulose 5-phosphate (R01641, EC 2.2.1.1). Catalysed by transketolase: FPZ11_02245.
(7) Sedoheptulose 7-phosphate + D-Glyceraldehyde 3-phosphate <=> D-Erythrose 4-phosphate + D-Fructose 6-phosphate (R08575, EC 2.2.1.2). Catalysed by transaldolase: tal (FPZ11_02250).
(8) D-Erythrose 4-phosphate + D-Xylulose 5-phosphate <=> D-Fructose 6-phosphate + D-Glyceraldehyde 3-phosphate. D-Fructose 6-phosphate + D-Glyceraldehyde 3-phosphate <=> D-Erythrose 4-phosphate + D-Xylulose 5-phosphate (R01067, EC 2.2.1.1). Catalysed by transketolase: FPZ11_02245.
(9) D-Fructose 6-phosphate <=> alpha-D-Glucose 6-phosphate. alpha-D-Glucose 6-phosphate <=> D-Fructose 6-phosphate (R13199, EC 5.3.1.9). Catalysed by glucose-6-phosphate isomerase: FPZ11_10010.
(10) alpha-D-Glucose 6-phosphate <=> beta-D-Glucose 6-phosphate (R02739, EC 5.3.1.9). Catalysed by glucose-6-phosphate isomerase: FPZ11_10010.

Reaction sequence 2:
(1) Pyruvate <=> (S)-2-Acetolactate. (S)-2-Acetolactate + CO2 <=> 2 Pyruvate (R00226, EC 2.2.1.6). Catalysed by acetolactate synthase I/II/III large subunit: FPZ11_04650, FPZ11_05090; acetolactate synthase I/III small subunit: ilvN (FPZ11_05085).
(2) (S)-2-Acetolactate <=> 3-Hydroxy-3-methyl-2-oxobutanoic acid (R05071, EC 1.1.1.86). Catalysed by ketol-acid reductoisomerase: ilvC (FPZ11_05080).
(3) 3-Hydroxy-3-methyl-2-oxobutanoic acid => (R)-2,3-Dihydroxy-3-methylbutanoate. (R)-2,3-Dihydroxy-3-methylbutanoate + NADP+ <=> 3-Hydroxy-3-methyl-2-oxobutanoic acid + NADPH + H+ (R04440, EC 1.1.1.86). Catalysed by ketol-acid reductoisomerase: ilvC.
Alternative to steps 2-3: (S)-2-Acetolactate => (R)-2,3-Dihydroxy-3-methylbutanoate. (R)-2,3-Dihydroxy-3-methylbutanoate + NADP+ <=> (S)-2-Acetolactate + NADPH + H+ (R04439, EC 1.1.1.86). Catalysed by ketol-acid reductoisomerase: ilvC.
(4) (R)-2,3-Dihydroxy-3-methylbutanoate <=> 3-Methyl-2-oxobutanoic acid. (R)-2,3-Dihydroxy-3-methylbutanoate <=> 3-Methyl-2-oxobutanoic acid + H2O (R04441, EC 4.2.1.9). Catalysed by dihydroxy-acid dehydratase: ilvD (FPZ11_05095), ilvD (FPZ11_12285).
(5) 3-Methyl-2-oxobutanoic acid <=> L-Valine. L-Valine + 2-Oxoglutarate <=> 3-Methyl-2-oxobutanoic acid + L-Glutamate (R01214, EC 2.6.1.42). Catalysed by branched-chain amino acid aminotransferase: FPZ11_05040.
(6) New starting compound: 2-Oxobutanoate <=> (S)-2-Aceto-2-hydroxybutanoate. Pyruvate + 2-Oxobutanoate <=> (S)-2-Aceto-2-hydroxybutanoate + CO2 (R08648, EC 2.2.1.6). Catalysed by acetolactate synthase I/II/III large subunit: FPZ11_04650, FPZ11_05090; acetolactate synthase I/III small subunit: ilvN.
(7) (S)-2-Aceto-2-hydroxybutanoate <=> (R)-3-Hydroxy-3-methyl-2-oxopentanoate (R05069, EC 1.1.1.86). Catalysed by ketol-acid reductoisomerase: ilvC.
(8) (R)-3-Hydroxy-3-methyl-2-oxopentanoate => (R)-2,3-Dihydroxy-3-methylpentanoate. (R)-2,3-Dihydroxy-3-methylpentanoate + NADP+ <=> (R)-3-Hydroxy-3-methyl-2-oxopentanoate + NADPH + H+ (R05068, EC 1.1.1.86). Catalysed by ketol-acid reductoisomerase: ilvC.
(9) (R)-2,3-Dihydroxy-3-methylpentanoate <=> (S)-3-Methyl-2-oxopentanoic acid. (R)-2,3-Dihydroxy-3-methylpentanoate <=> (S)-3-Methyl-2-oxopentanoic acid + H2O (R05070, EC 4.2.1.9). Catalysed by dihydroxy-acid dehydratase: ilvD.
(10) (S)-3-Methyl-2-oxopentanoic acid <=> L-Isoleucine. L-Isoleucine + 2-Oxoglutarate <=> (S)-3-Methyl-2-oxopentanoic acid + L-Glutamate (R02199, EC 2.6.1.42). Catalysed by branched-chain amino acid aminotransferase: FPZ11_05040.

Reaction sequence 3:
(1) 5-Phospho-alpha-D-ribose 1-diphosphate + L-Glutamine <=> 5-Phosphoribosylamine. 5-Phosphoribosylamine + Diphosphate + L-Glutamate <=> L-Glutamine + 5-Phospho-alpha-D-ribose 1-diphosphate + H2O (R01072, EC 2.4.2.14). Catalysed by amidophosphoribosyltransferase: purF (FPZ11_11055).
(2) 5-Phosphoribosylamine <=> 5'-Phosphoribosylglycinamide. ATP + 5-Phosphoribosylamine + Glycine <=> ADP + Orthophosphate + 5'-Phosphoribosylglycinamide (R04144, EC 6.3.4.13). Catalysed by phosphoribosylamine---glycine ligase: purD (FPZ11_11110).
(3) 5'-Phosphoribosylglycinamide <=> 5'-Phosphoribosyl-N-formylglycinamide. 10-Formyltetrahydrofolate + 5'-Phosphoribosylglycinamide <=> Tetrahydrofolate + 5'-Phosphoribosyl-N-formylglycinamide (R04325, EC 2.1.2.2). Catalysed by phosphoribosylglycinamide formyltransferase 1: FPZ11_08975.
(4) 5'-Phosphoribosyl-N-formylglycinamide <=> 2-(Formamido)-N1-(5'-phosphoribosyl)acetamidine. ATP + 5'-Phosphoribosyl-N-formylglycinamide + L-Glutamine + H2O <=> ADP + Orthophosphate + 2-(Formamido)-N1-(5'-phosphoribosyl)acetamidine + L-Glutamate (R04463, EC 6.3.5.3). Catalysed by phosphoribosylformylglycinamidine synthase subunit PurS: FPZ11_11160; phosphoribosylformylglycinamidine synthase subunit PurQ / glutaminase: purQ (FPZ11_11165); phosphoribosylformylglycinamidine synthase subunit PurL: purL (FPZ11_11185).
(5) 2-(Formamido)-N1-(5'-phosphoribosyl)acetamidine <=> Aminoimidazole ribotide. ATP + 2-(Formamido)-N1-(5'-phosphoribosyl)acetamidine <=> ADP + Orthophosphate + Aminoimidazole ribotide (R04208, EC 6.3.3.1). Catalysed by phosphoribosylformylglycinamidine cyclo-ligase: FPZ11_11030.
(6) Aminoimidazole ribotide <=> 5-Carboxyamino-1-(5-phospho-D-ribosyl)imidazole. ATP + Aminoimidazole ribotide + HCO3- <=> ADP + Orthophosphate + 5-Carboxyamino-1-(5-phospho-D-ribosyl)imidazole (R07404, EC 6.3.4.18). Catalysed by 5-(carboxyamino)imidazole ribonucleotide synthase: FPZ11_18145.
(7) 5-Carboxyamino-1-(5-phospho-D-ribosyl)imidazole <=> 1-(5-Phospho-D-ribosyl)-5-amino-4-imidazolecarboxylate (R07405, EC 5.4.99.18). Catalysed by 5-(carboxyamino)imidazole ribonucleotide mutase: purE (FPZ11_18150).
(8) 1-(5-Phospho-D-ribosyl)-5-amino-4-imidazolecarboxylate <=> 1-(5'-Phosphoribosyl)-5-amino-4-(N-succinocarboxamide)-imidazole. ATP + 1-(5-Phospho-D-ribosyl)-5-amino-4-imidazolecarboxylate + L-Aspartate <=> ADP + Orthophosphate + 1-(5'-Phosphoribosyl)-5-amino-4-(N-succinocarboxamide)-imidazole (R04591, EC 6.3.2.6). Catalysed by phosphoribosylaminoimidazole-succinocarboxamide synthase: FPZ11_11125.
(9) 1-(5'-Phosphoribosyl)-5-amino-4-(N-succinocarboxamide)-imidazole <=> 1-(5'-Phosphoribosyl)-5-amino-4-imidazolecarboxamide. 1-(5'-Phosphoribosyl)-5-amino-4-(N-succinocarboxamide)-imidazole <=> Fumarate + 1-(5'-Phosphoribosyl)-5-amino-4-imidazolecarboxamide (R04559, EC 4.3.2.2). Catalysed by adenylosuccinate lyase: purB (FPZ11_12240).
(10) 1-(5'-Phosphoribosyl)-5-amino-4-imidazolecarboxamide <=> 1-(5'-Phosphoribosyl)-5-formamido-4-imidazolecarboxamide. 10-Formyltetrahydrofolate + 1-(5'-Phosphoribosyl)-5-amino-4-imidazolecarboxamide <=> Tetrahydrofolate + 1-(5'-Phosphoribosyl)-5-formamido-4-imidazolecarboxamide (R04560, EC 2.1.2.3). Catalysed by phosphoribosylaminoimidazolecarboxamide formyltransferase / IMP cyclohydrolase: purH (FPZ11_08970).
(11) 1-(5'-Phosphoribosyl)-5-formamido-4-imidazolecarboxamide <=> IMP. IMP + H2O <=> 1-(5'-Phosphoribosyl)-5-formamido-4-imidazolecarboxamide (R01127, EC 3.5.4.10). Catalysed by phosphoribosylaminoimidazolecarboxamide formyltransferase / IMP cyclohydrolase: purH.

Reaction sequence 4:
(1) alpha-D-Glucose <=> alpha-D-Glucose 6-phosphate. ATP + alpha-D-Glucose <=> ADP + alpha-D-Glucose 6-phosphate (R01786, EC 2.7.1.2). Catalysed by glucokinase: FPZ11_00275, FPZ11_13530; glucokinase: FPZ11_01615, FPZ11_08650, FPZ11_08700, FPZ11_10255. Alternatively: Polyphosphate + alpha-D-Glucose <=> Polyphosphate + alpha-D-Glucose 6-phosphate (R02189, EC 2.7.1.63). Catalysed by polyphosphate glucokinase: FPZ11_03080.
(2) alpha-D-Glucose 6-phosphate <=> D-Fructose 6-phosphate. Reaction R13199 (FPZ11_10010), as in step 9 of reaction sequence 1.
(3) D-Fructose 6-phosphate <=> D-Fructose 1,6-bisphosphate. ATP + D-Fructose 6-phosphate <=> ADP + D-Fructose 1,6-bisphosphate (R00756, EC 2.7.1.11). Catalysed by ATP-dependent phosphofructokinase / diphosphate-dependent phosphofructokinase: FPZ11_00360.
(4) D-Fructose 1,6-bisphosphate <=> Glycerone phosphate + D-Glyceraldehyde 3-phosphate (R01068, EC 4.1.2.13). Catalysed by fructose-bisphosphate aldolase, class II: fbaA (FPZ11_06180), FPZ11_08655.
(5) Glycerone phosphate <=> D-Glyceraldehyde 3-phosphate. D-Glyceraldehyde 3-phosphate <=> Glycerone phosphate (R01015, EC 5.3.1.1). Catalysed by triosephosphate isomerase (TIM): FPZ11_02295.
(6) D-Glyceraldehyde 3-phosphate <=> 3-Phospho-D-glyceroyl phosphate. D-Glyceraldehyde 3-phosphate + Orthophosphate + NAD+ <=> 3-Phospho-D-glyceroyl phosphate + NADH + H+ (R01061, EC 1.2.1.12). Catalysed by glyceraldehyde 3-phosphate dehydrogenase (phosphorylating): gap (FPZ11_02305).
(7) 3-Phospho-D-glyceroyl phosphate <=> 3-Phospho-D-glycerate. ATP + 3-Phospho-D-glycerate <=> ADP + 3-Phospho-D-glyceroyl phosphate (R01512, EC 2.7.2.3). Catalysed by phosphoglycerate kinase: FPZ11_02300.
(8) 3-Phospho-D-glycerate <=> 2-Phospho-D-glycerate. 2-Phospho-D-glycerate <=> 3-Phospho-D-glycerate (R01518, EC 5.4.2.11). Catalysed by 2,3-bisphosphoglycerate-dependent phosphoglycerate mutase: FPZ11_08460.
(9) 2-Phospho-D-glycerate <=> Phosphoenolpyruvate. 2-Phospho-D-glycerate <=> Phosphoenolpyruvate + H2O (R00658, EC 4.2.1.11). Catalysed by enolase 1/2/3: FPZ11_05745, FPZ11_06370, FPZ11_15200.
(10) Phosphoenolpyruvate <=> Pyruvate. ATP + Pyruvate <=> ADP + Phosphoenolpyruvate (R00200, EC 2.7.1.40). Catalysed by pyruvate kinase: pyk (FPZ11_02510).

Reaction sequence 5:
(1) L-Aspartate <=> 4-Phospho-L-aspartate. ATP + L-Aspartate <=> ADP + 4-Phospho-L-aspartate (R00480, EC 2.7.2.4). Catalysed by aspartate kinase: FPZ11_17530.
(2) 4-Phospho-L-aspartate <=> L-Aspartate 4-semialdehyde. L-Aspartate 4-semialdehyde + Orthophosphate + NADP+ <=> 4-Phospho-L-aspartate + NADPH + H+ (R02291, EC 1.2.1.11). Catalysed by aspartate-semialdehyde dehydrogenase: FPZ11_17605.
(3) L-Aspartate 4-semialdehyde <=> (2S,4S)-4-Hydroxy-2,3,4,5-tetrahydrodipicolinate. L-Aspartate 4-semialdehyde + Pyruvate <=> (2S,4S)-4-Hydroxy-2,3,4,5-tetrahydrodipicolinate + H2O (R10147, EC 4.3.3.7). Catalysed by 4-hydroxy-tetrahydrodipicolinate synthase: dapA (FPZ11_00645).
(4) (2S,4S)-4-Hydroxy-2,3,4,5-tetrahydrodipicolinate <=> 2,3,4,5-Tetrahydrodipicolinate. 2,3,4,5-Tetrahydrodipicolinate + NAD+ + H2O <=> (2S,4S)-4-Hydroxy-2,3,4,5-tetrahydrodipicolinate + NADH + H+ (R04198, EC 1.17.1.8). Catalysed by 4-hydroxy-tetrahydrodipicolinate reductase: FPZ11_00620. Alternatively: 2,3,4,5-Tetrahydrodipicolinate + NADP+ + H2O <=> (2S,4S)-4-Hydroxy-2,3,4,5-tetrahydrodipicolinate + NADPH + H+ (R04199, EC 1.17.1.8). Catalysed by 4-hydroxy-tetrahydrodipicolinate reductase: FPZ11_00620.
(5) 2,3,4,5-Tetrahydrodipicolinate <=> N-Succinyl-2-L-amino-6-oxoheptanedioate. Succinyl-CoA + 2,3,4,5-Tetrahydrodipicolinate + H2O <=> CoA + N-Succinyl-2-L-amino-6-oxoheptanedioate (R04365, EC 2.3.1.117). Catalysed by 2,3,4,5-tetrahydropyridine-2,6-dicarboxylate N-succinyltransferase: dapD (FPZ11_05990).
(6) N-Succinyl-2-L-amino-6-oxoheptanedioate <=> N-Succinyl-LL-2,6-diaminoheptanedioate. N-Succinyl-LL-2,6-diaminoheptanedioate + 2-Oxoglutarate <=> N-Succinyl-2-L-amino-6-oxoheptanedioate + L-Glutamate (R04475, EC 2.6.1.17). Catalysed by acetylornithine/N-succinyldiaminopimelate aminotransferase: FPZ11_00840; N-succinyldiaminopimelate aminotransferase: FPZ11_05615.
(7) N-Succinyl-LL-2,6-diaminoheptanedioate <=> LL-2,6-Diaminoheptanedioate. N-Succinyl-LL-2,6-diaminoheptanedioate + H2O <=> Succinate + LL-2,6-Diaminoheptanedioate (R02734, EC 3.5.1.18). Catalysed by succinyl-diaminopimelate desuccinylase: FPZ11_05985.
(8) LL-2,6-Diaminoheptanedioate <=> meso-2,6-Diaminoheptanedioate (R02735, EC 5.1.1.7). Catalysed by diaminopimelate epimerase: FPZ11_00700.
(9) meso-2,6-Diaminoheptanedioate <=> L-Lysine. meso-2,6-Diaminoheptanedioate <=> L-Lysine + CO2 (R00451, EC 4.1.1.20). Catalysed by diaminopimelate decarboxylase: lysA (FPZ11_18845).

Reaction sequence 6:
(1) Oxaloacetate <=> Phosphoenolpyruvate. GTP + Oxaloacetate <=> GDP + Phosphoenolpyruvate + CO2 (R00431, EC 4.1.1.32). Catalysed by phosphoenolpyruvate carboxykinase (GTP): FPZ11_17865. Alternatively: ITP + Oxaloacetate <=> IDP + Phosphoenolpyruvate + CO2 (R00726, EC 4.1.1.32). Catalysed by phosphoenolpyruvate carboxykinase (GTP): FPZ11_17865.
(2) Phosphoenolpyruvate <=> 2-Phospho-D-glycerate. Reaction R00658 (FPZ11_05745, FPZ11_06370, FPZ11_15200), as in step 9 of reaction sequence 4.
(3) 2-Phospho-D-glycerate <=> 3-Phospho-D-glycerate. Reaction R01518 (FPZ11_08460), as in step 8 of reaction sequence 4.
(4) 3-Phospho-D-glycerate <=> 3-Phospho-D-glyceroyl phosphate. Reaction R01512 (FPZ11_02300), as in step 7 of reaction sequence 4.
(5) 3-Phospho-D-glyceroyl phosphate <=> D-Glyceraldehyde 3-phosphate. Reaction R01061 (gap), as in step 6 of reaction sequence 4.
(6) D-Glyceraldehyde 3-phosphate <=> Glycerone phosphate. Reaction R01015 (FPZ11_02295), as in step 5 of reaction sequence 4.
(7) Glycerone phosphate + D-Glyceraldehyde 3-phosphate <=> D-Fructose 1,6-bisphosphate. Reaction R01068 (fbaA, FPZ11_08655), as in step 4 of reaction sequence 4.
(8) D-Fructose 1,6-bisphosphate <=> D-Fructose 6-phosphate. D-Fructose 1,6-bisphosphate + H2O <=> D-Fructose 6-phosphate + Orthophosphate (R00762, EC 3.1.3.11). Catalysed by fructose-1,6-bisphosphatase II: glpX (FPZ11_06175).

Reaction sequence 7:
(1) ADP <=> dADP. dADP + Thioredoxin disulfide + H2O <=> Thioredoxin + ADP (R02017, EC 1.17.4.1). Catalysed by ribonucleoside-diphosphate reductase alpha chain: FPZ11_07265; ribonucleoside-diphosphate reductase beta chain: FPZ11_07255.
(2) dADP <=> dATP. ATP + dADP <=> ADP + dATP (R01137, EC 2.7.4.6). Catalysed by nucleoside-diphosphate kinase: FPZ11_03680.
(3) New starting compound: GDP <=> dGDP. dGDP + Thioredoxin disulfide + H2O <=> GDP + Thioredoxin (R02019, EC 1.17.4.1). Catalysed by ribonucleoside-diphosphate reductase alpha chain: FPZ11_07265; ribonucleoside-diphosphate reductase beta chain: FPZ11_07255.
(4) dGDP <=> dGTP. ATP + dGDP <=> ADP + dGTP (R01857, EC 2.7.4.6). Catalysed by nucleoside-diphosphate kinase: FPZ11_03680.
(5) New starting compound: CDP <=> dCDP. dCDP + Thioredoxin disulfide + H2O <=> Thioredoxin + CDP (R02024, EC 1.17.4.1). Catalysed by ribonucleoside-diphosphate reductase alpha chain: FPZ11_07265; ribonucleoside-diphosphate reductase beta chain: FPZ11_07255.
(6) dCDP <=> dCTP. ATP + dCDP <=> ADP + dCTP (R02326, EC 2.7.4.6). Catalysed by nucleoside-diphosphate kinase: FPZ11_03680.
(7) New starting compound: UDP <=> dUDP. dUDP + Thioredoxin disulfide + H2O <=> Thioredoxin + UDP (R02018, EC 1.17.4.1). Catalysed by ribonucleoside-diphosphate reductase alpha chain: FPZ11_07265; ribonucleoside-diphosphate reductase beta chain: FPZ11_07255.
(8) dUDP <=> dUTP. ATP + dUDP <=> ADP + dUTP (R02331, EC 2.7.4.6). Catalysed by nucleoside-diphosphate kinase: FPZ11_03680.

Reaction sequence 8:
(1) UDP <=> dUDP. Reaction R02018 (FPZ11_07265, FPZ11_07255), as in step 7 of reaction sequence 7.
(2) dUDP <=> dUTP. Reaction R02331 (FPZ11_03680), as in step 8 of reaction sequence 7.
(3) dUTP <=> dUMP. dUTP + H2O <=> dUMP + Diphosphate (R02100, EC 3.6.1.23). Catalysed by dUTP diphosphatase: FPZ11_02935.
(4) dUMP <=> dTMP. dUMP + 5,10-Methylenetetrahydrofolate <=> Dihydrofolate + dTMP (R02101, EC 2.1.1.45). Catalysed by thymidylate synthase: FPZ11_03105. Alternatively: 5,10-Methylenetetrahydrofolate + dUMP + NADPH + H+ <=> Tetrahydrofolate + dTMP + NADP+ (R06613, EC 2.1.1.148). Catalysed by thymidylate synthase (FAD): FPZ11_15700.
(5) dTMP <=> dTDP. ATP + dTMP <=> ADP + dTDP (R02094, EC 2.7.4.9). Catalysed by dTMP kinase: FPZ11_17800.
(6) dTDP <=> dTTP. ATP + dTDP <=> ADP + dTTP (R02093, EC 2.7.4.6). Catalysed by nucleoside-diphosphate kinase: FPZ11_03680.

Reaction sequence 9:
(1) D-Fructose 6-phosphate <=> D-Glucosamine 6-phosphate. L-Glutamine + D-Fructose 6-phosphate <=> L-Glutamate + D-Glucosamine 6-phosphate (R00768, EC 2.6.1.16). Catalysed by glutamine---fructose-6-phosphate transaminase (isomerizing): glmS (FPZ11_09340), FPZ11_16945.
(2) D-Glucosamine 6-phosphate <=> alpha-D-Glucosamine 1-phosphate. alpha-D-Glucosamine 1-phosphate <=> D-Glucosamine 6-phosphate (R02060, EC 5.4.2.10). Catalysed by phosphoglucosamine mutase: FPZ11_09350.
(3) alpha-D-Glucosamine 1-phosphate <=> N-Acetyl-alpha-D-glucosamine 1-phosphate. Acetyl-CoA + alpha-D-Glucosamine 1-phosphate <=> CoA + N-Acetyl-alpha-D-glucosamine 1-phosphate (R05332, EC 2.3.1.157). Catalysed by bifunctional UDP-N-acetylglucosamine pyrophosphorylase / glucosamine-1-phosphate N-acetyltransferase: glmU (FPZ11_06645).
(4) N-Acetyl-alpha-D-glucosamine 1-phosphate <=> UDP-N-acetyl-alpha-D-glucosamine. UTP + N-Acetyl-alpha-D-glucosamine 1-phosphate <=> Diphosphate + UDP-N-acetyl-alpha-D-glucosamine (R00416, EC 2.7.7.23). Catalysed by bifunctional UDP-N-acetylglucosamine pyrophosphorylase / glucosamine-1-phosphate N-acetyltransferase: glmU.
(5) UDP-N-acetyl-alpha-D-glucosamine <=> UDP-N-acetyl-3-(1-carboxyvinyl)-D-glucosamine. Phosphoenolpyruvate + UDP-N-acetyl-alpha-D-glucosamine <=> UDP-N-acetyl-3-(1-carboxyvinyl)-D-glucosamine + Orthophosphate (R00660, EC 2.5.1.7). Catalysed by UDP-N-acetylglucosamine 1-carboxyvinyltransferase: murA (FPZ11_04400).
(6) UDP-N-acetyl-3-(1-carboxyvinyl)-D-glucosamine <=> UDP-N-acetylmuramate. UDP-N-acetylmuramate + NAD+ <=> UDP-N-acetyl-3-(1-carboxyvinyl)-D-glucosamine + NADH + H+ (R03191, EC 1.3.1.98). Catalysed by UDP-N-acetylmuramate dehydrogenase: FPZ11_16465. Alternatively: UDP-N-acetylmuramate + NADP+ <=> UDP-N-acetyl-3-(1-carboxyvinyl)-D-glucosamine + NADPH + H+ (R03192, EC 1.3.1.98). Catalysed by UDP-N-acetylmuramate dehydrogenase: FPZ11_16465.

Reaction sequence 10:
(1) 2-Oxoglutarate + Enzyme N6-(lipoyl)lysine => [Dihydrolipoyllysine-residue succinyltransferase] S-succinyldihydrolipoyllysine. 2-Oxoglutarate + Thiamin diphosphate <=> 3-Carboxy-1-hydroxypropyl-ThPP + CO2 (R00621, EC 1.2.4.2). Catalysed by multifunctional 2-oxoglutarate metabolism enzyme: FPZ11_18570. Then: 3-Carboxy-1-hydroxypropyl-ThPP + Enzyme N6-(lipoyl)lysine <=> [Dihydrolipoyllysine-residue succinyltransferase] S-succinyldihydrolipoyllysine + Thiamin diphosphate (R03316, EC 1.2.4.2). Catalysed by multifunctional 2-oxoglutarate metabolism enzyme: FPZ11_18570. Alternatively: 2-Oxoglutarate + Enzyme N6-(lipoyl)lysine <=> [Dihydrolipoyllysine-residue succinyltransferase] S-succinyldihydrolipoyllysine + CO2 (R01700, EC 1.2.4.2). Catalysed by multifunctional 2-oxoglutarate metabolism enzyme: FPZ11_18570.
(2) [Dihydrolipoyllysine-residue succinyltransferase] S-succinyldihydrolipoyllysine => Succinyl-CoA + Enzyme N6-(dihydrolipoyl)lysine. Succinyl-CoA + Enzyme N6-(dihydrolipoyl)lysine <=> CoA + [Dihydrolipoyllysine-residue succinyltransferase] S-succinyldihydrolipoyllysine (R02570, EC 2.3.1.61). Catalysed by multifunctional 2-oxoglutarate metabolism enzyme: FPZ11_18570.
(3) Enzyme N6-(dihydrolipoyl)lysine <=> Enzyme N6-(lipoyl)lysine. Enzyme N6-(dihydrolipoyl)lysine + NAD+ <=> Enzyme N6-(lipoyl)lysine + NADH + H+ (R07618, EC 1.8.1.4). Catalysed by dihydrolipoyl dehydrogenase: lpdA (FPZ11_03015), lpdA (FPZ11_06570).
(4) Succinyl-CoA <=> Succinate. ATP + Succinate + CoA <=> ADP + Orthophosphate + Succinyl-CoA (R00405, EC 6.2.1.5). Catalysed by succinyl-CoA synthetase alpha subunit: sucD (FPZ11_09000); succinyl-CoA synthetase beta subunit: sucC (FPZ11_09005).
(5) Succinate <=> Fumarate. Quinone + Succinate <=> Hydroquinone + Fumarate (R02164, EC 1.3.5.1). Catalysed by succinate dehydrogenase flavoprotein subunit: FPZ11_17960; succinate dehydrogenase iron-sulfur subunit: FPZ11_17955; succinate dehydrogenase cytochrome b subunit: sdhC (FPZ11_17970).
(6) Fumarate <=> (S)-Malate. (S)-Malate <=> Fumarate + H2O (R01082, EC 4.2.1.2). Catalysed by fumarate hydratase, class II: FPZ11_06220.
(7) (S)-Malate <=> Oxaloacetate. (S)-Malate + NAD+ <=> Oxaloacetate + NADH + H+ (R00342, EC 1.1.1.37). Catalysed by malate dehydrogenase: FPZ11_10670. Alternatively: (S)-Malate + Quinone <=> Oxaloacetate + Hydroquinone (R00361, EC 1.1.5.4). Catalysed by malate dehydrogenase (quinone): FPZ11_17630.

Reaction sequence 11:
(1) L-Aspartate <=> 4-Phospho-L-aspartate. Reaction R00480 (FPZ11_17530), as in step 1 of reaction sequence 5.
(2) 4-Phospho-L-aspartate <=> L-Aspartate 4-semialdehyde. Reaction R02291 (FPZ11_17605), as in step 2 of reaction sequence 5.
(3) L-Aspartate 4-semialdehyde <=> L-Homoserine. L-Homoserine + NAD+ <=> L-Aspartate 4-semialdehyde + NADH + H+ (R01773, EC 1.1.1.3). Catalysed by homoserine dehydrogenase: FPZ11_18850. Alternatively: L-Homoserine + NADP+ <=> L-Aspartate 4-semialdehyde + NADPH + H+ (R01775, EC 1.1.1.3). Catalysed by homoserine dehydrogenase: FPZ11_18850.
(4) L-Homoserine <=> O-Phospho-L-homoserine. ATP + L-Homoserine <=> ADP + O-Phospho-L-homoserine (R01771, EC 2.7.1.39). Catalysed by homoserine kinase: FPZ11_18860.
(5) O-Phospho-L-homoserine <=> L-Threonine. O-Phospho-L-homoserine + H2O <=> L-Threonine + Orthophosphate (R01466, EC 4.2.3.1). Catalysed by threonine synthase: FPZ11_18855.

Reaction sequence 12:
(1) Ammonia <=> L-Glutamine. ATP + L-Glutamate + Ammonia <=> ADP + Orthophosphate + L-Glutamine (R00253, EC 6.3.1.2). Catalysed by glutamine synthetase: glnA (FPZ11_03050), glnA (FPZ11_03060), FPZ11_15775.
(2) L-Glutamine <=> Carbamoyl phosphate. 2 ATP + L-Glutamine + HCO3- + H2O <=> 2 ADP + Orthophosphate + L-Glutamate + Carbamoyl phosphate (R00575, EC 6.3.5.5). Catalysed by carbamoyl-phosphate synthase large subunit: carB (FPZ11_02625); carbamoyl-phosphate synthase small subunit: carA (FPZ11_02630).
(3) Carbamoyl phosphate <=> L-Citrulline. Carbamoyl phosphate + L-Ornithine <=> Orthophosphate + L-Citrulline (R01398, EC 2.1.3.3). Catalysed by ornithine carbamoyltransferase: argF (FPZ11_00845).
(4) L-Citrulline <=> N-(L-Arginino)succinate. ATP + L-Citrulline + L-Aspartate <=> AMP + Diphosphate + N-(L-Arginino)succinate (R01954, EC 6.3.4.5). Catalysed by argininosuccinate synthase: argG (FPZ11_11740).
(5) N-(L-Arginino)succinate <=> L-Arginine. N-(L-Arginino)succinate <=> Fumarate + L-Arginine (R01086, EC 4.3.2.1). Catalysed by argininosuccinate lyase: argH (FPZ11_00850).
(6) L-Arginine <=> CO2 + Ammonia. L-Arginine + 2 H2O <=> L-Ornithine + CO2 + 2 Ammonia (R13308, EC 3.5.3.27). Catalysed by arginine dihydrolase: FPZ11_13865.

Reaction sequence 13:
(1) L-Glutamate <=> N-Acetyl-L-glutamate. Acetyl-CoA + L-Glutamate <=> CoA + N-Acetyl-L-glutamate (R00259, EC 2.3.1.1). Catalysed by amino-acid N-acetyltransferase: FPZ11_10325; glutamate N-acetyltransferase / amino-acid N-acetyltransferase: argJ (FPZ11_00830).
(2) N-Acetyl-L-glutamate <=> N-Acetyl-L-glutamate 5-phosphate. ATP + N-Acetyl-L-glutamate <=> ADP + N-Acetyl-L-glutamate 5-phosphate (R02649, EC 2.7.2.8). Catalysed by acetylglutamate kinase: argB (FPZ11_00835).
(3) N-Acetyl-L-glutamate 5-phosphate <=> N-Acetyl-L-glutamate 5-semialdehyde. N-Acetyl-L-glutamate 5-semialdehyde + Orthophosphate + NADP+ <=> N-Acetyl-L-glutamate 5-phosphate + NADPH + H+ (R03443, EC 1.2.1.38). Catalysed by N-acetyl-gamma-glutamyl-phosphate reductase: FPZ11_00825.
(4) N-Acetyl-L-glutamate 5-semialdehyde <=> N-Acetylornithine. N-Acetylornithine + 2-Oxoglutarate <=> N-Acetyl-L-glutamate 5-semialdehyde + L-Glutamate (R02283, EC 2.6.1.11). Catalysed by acetylornithine/N-succinyldiaminopimelate aminotransferase: FPZ11_00840.
(5) N-Acetylornithine <=> L-Ornithine. N-Acetylornithine + L-Glutamate <=> L-Ornithine + N-Acetyl-L-glutamate (R02282, EC 2.3.1.35). Catalysed by glutamate N-acetyltransferase / amino-acid N-acetyltransferase: argJ.

Reaction sequence 14:
(1) IMP <=> Xanthosine 5'-phosphate. IMP + NAD+ + H2O <=> Xanthosine 5'-phosphate + NADH + H+ (R01130, EC 1.1.1.205). Catalysed by IMP dehydrogenase: FPZ11_09110, guaB (FPZ11_09275).
(2) Xanthosine 5'-phosphate <=> GMP. ATP + Xanthosine 5'-phosphate + Ammonia <=> AMP + Diphosphate + GMP (R01230, EC 6.3.5.2). Catalysed by GMP synthase (glutamine-hydrolysing): guaA (FPZ11_09075). Alternatively: ATP + Xanthosine 5'-phosphate + L-Glutamine + H2O <=> AMP + Diphosphate + GMP + L-Glutamate (R01231, EC 6.3.5.2). Catalysed by GMP synthase (glutamine-hydrolysing): guaA.
(3) GMP <=> GDP. ATP + GMP <=> ADP + GDP (R00332, EC 2.7.4.8). Catalysed by guanylate kinase: FPZ11_02615.
(4) GDP <=> GTP. ATP + GDP <=> ADP + GTP (R00330, EC 2.7.4.6). Catalysed by nucleoside-diphosphate kinase: FPZ11_03680.

Reaction sequence 15:
(1) UMP <=> UDP. ATP + UMP <=> ADP + UDP (R00158, EC 2.7.4.22). Catalysed by uridylate kinase: FPZ11_04175.
(2) UDP <=> UTP. ATP + UDP <=> ADP + UTP (R00156, EC 2.7.4.6). Catalysed by nucleoside-diphosphate kinase: FPZ11_03680.
(3) UTP <=> CTP. ATP + UTP + Ammonia <=> ADP + Orthophosphate + CTP (R00571, EC 6.3.4.2). Catalysed by CTP synthase: FPZ11_00940. Alternatively: ATP + UTP + L-Glutamine + H2O <=> ADP + Orthophosphate + CTP + L-Glutamate (R00573, EC 6.3.4.2). Catalysed by CTP synthase: FPZ11_00940.
(4) CTP <=> CDP. ATP + CDP <=> ADP + CTP (R00570, EC 2.7.4.6). Catalysed by nucleoside-diphosphate kinase: FPZ11_03680.

Reaction sequence 16:
(1) D-Glucuronate <=> D-Fructuronate (R01482, EC 5.3.1.12). Catalysed by glucuronate isomerase: uxaC (FPZ11_06550).
(2) D-Fructuronate <=> D-Mannonate. D-Mannonate + NAD+ <=> D-Fructuronate + NADH + H+ (R02454, EC 1.1.1.57). Catalysed by fructuronate reductase: FPZ11_04815, FPZ11_06510.
(3) D-Mannonate <=> 2-Dehydro-3-deoxy-D-gluconate. D-Mannonate <=> 2-Dehydro-3-deoxy-D-gluconate + H2O (R05606, EC 4.2.1.8). Catalysed by mannonate dehydratase: FPZ11_06505.
(4) 2-Dehydro-3-deoxy-D-gluconate <=> 2-Dehydro-3-deoxy-6-phospho-D-gluconate. ATP + 2-Dehydro-3-deoxy-D-gluconate <=> ADP + 2-Dehydro-3-deoxy-6-phospho-D-gluconate (R01541, EC 2.7.1.45). Catalysed by 2-dehydro-3-deoxygluconokinase: FPZ11_07735.
(5) 2-Dehydro-3-deoxy-6-phospho-D-gluconate <=> Pyruvate + D-Glyceraldehyde 3-phosphate. 2-Dehydro-3-deoxy-6-phospho-D-gluconate <=> D-Glyceraldehyde 3-phosphate + Pyruvate (R05605, EC 4.1.2.14). Catalysed by 2-dehydro-3-deoxyphosphogluconate aldolase / (4S)-4-hydroxy-2-oxoglutarate aldolase: FPZ11_07740, FPZ11_08785.

Reaction sequence 17:
(1) L-Aspartate <=> Iminoaspartate. L-Aspartate + Oxygen <=> Iminoaspartate + Hydrogen peroxide (R00481, EC 1.4.3.16). Catalysed by L-aspartate oxidase: nadB (FPZ11_06095).
(2) Iminoaspartate <=> Quinolinate. Quinolinate + 2 H2O + Orthophosphate <=> Iminoaspartate + Glycerone phosphate (R04292, EC 2.5.1.72). Catalysed by quinolinate synthase: nadA (FPZ11_06090).
(3) Quinolinate <=> Nicotinate D-ribonucleotide. Nicotinate D-ribonucleotide + Diphosphate + CO2 <=> Quinolinate + 5-Phospho-alpha-D-ribose 1-diphosphate (R03348, EC 2.4.2.19). Catalysed by nicotinate-nucleotide pyrophosphorylase (carboxylating): FPZ11_06100.
(4) Nicotinate D-ribonucleotide <=> Deamino-NAD+. ATP + Nicotinate D-ribonucleotide <=> Diphosphate + Deamino-NAD+ (R03005, EC 2.7.7.18). Catalysed by nicotinate-nucleotide adenylyltransferase: FPZ11_03630.
(5) Deamino-NAD+ <=> NAD+. ATP + Deamino-NAD+ + Ammonia <=> AMP + Diphosphate + NAD+ (R00189, EC 6.3.1.5). Catalysed by NAD+ synthase: nadE (FPZ11_03930).

Reaction sequence 18:
(1) L-Valine <=> 3-Methyl-2-oxobutanoic acid. Reaction R01214 (FPZ11_05040), as in step 5 of reaction sequence 2.
(2) 3-Methyl-2-oxobutanoic acid <=> 2-Dehydropantoate. 5,10-Methylenetetrahydrofolate + 3-Methyl-2-oxobutanoic acid + H2O <=> Tetrahydrofolate + 2-Dehydropantoate (R01226, EC 2.1.2.11). Catalysed by 3-methyl-2-oxobutanoate hydroxymethyltransferase: panB (FPZ11_03065).
(3) 2-Dehydropantoate <=> (R)-Pantoate. (R)-Pantoate + NADP+ <=> 2-Dehydropantoate + NADPH + H+ (R02472, EC 1.1.1.169). Catalysed by 2-dehydropantoate 2-reductase: FPZ11_00200, FPZ11_09965, FPZ11_18785.
(4) New starting compound: L-Aspartate <=> beta-Alanine. L-Aspartate <=> beta-Alanine + CO2 (R00489, EC 4.1.1.11, 4.1.1.15). Catalysed by aspartate 1-decarboxylase: FPZ11_14900; glutamate decarboxylase: FPZ11_11145.
(5) (R)-Pantoate + beta-Alanine <=> Pantothenate. ATP + (R)-Pantoate + beta-Alanine <=> AMP + Diphosphate + Pantothenate (R02473, EC 6.3.2.1). Catalysed by pantoate--beta-alanine ligase: FPZ11_10420.

Reaction sequence 19:
(1) Pantothenate <=> D-4'-Phosphopantothenate. ATP + Pantothenate <=> ADP + D-4'-Phosphopantothenate (R03018, EC 2.7.1.33). Catalysed by type I pantothenate kinase: FPZ11_09345.
(2) D-4'-Phosphopantothenate <=> (R)-4'-Phosphopantothenoyl-L-cysteine. CTP + D-4'-Phosphopantothenate + L-Cysteine <=> CMP + Diphosphate + (R)-4'-Phosphopantothenoyl-L-cysteine (R04231, EC 6.3.2.5). Catalysed by phosphopantothenoylcysteine decarboxylase / phosphopantothenate---cysteine ligase: coaBC (FPZ11_02605).
(3) (R)-4'-Phosphopantothenoyl-L-cysteine <=> Pantetheine 4'-phosphate. (R)-4'-Phosphopantothenoyl-L-cysteine <=> Pantetheine 4'-phosphate + CO2 (R03269, EC 4.1.1.36). Catalysed by phosphopantothenoylcysteine decarboxylase / phosphopantothenate---cysteine ligase: coaBC.
(4) Pantetheine 4'-phosphate <=> Dephospho-CoA. ATP + Pantetheine 4'-phosphate <=> Diphosphate + Dephospho-CoA (R03035, EC 2.7.7.3). Catalysed by pantetheine-phosphate adenylyltransferase: coaD (FPZ11_04360).
(5) Dephospho-CoA <=> CoA. ATP + Dephospho-CoA <=> ADP + CoA (R00130, EC 2.7.1.24). Catalysed by dephospho-CoA kinase: FPZ11_02425.

Reaction sequence 20:
(1) L-Glutamate <=> 4-Aminobutanoate. L-Glutamate <=> 4-Aminobutanoate + CO2 (R00261, EC 4.1.1.15). Catalysed by glutamate decarboxylase: FPZ11_11145.
(2) 4-Aminobutanoate <=> Succinate semialdehyde. 4-Aminobutanoate + 2-Oxoglutarate <=> Succinate semialdehyde + L-Glutamate (R01648, EC 2.6.1.19). Catalysed by 4-aminobutyrate aminotransferase / (S)-3-amino-2-methylpropionate transaminase / 5-aminovalerate transaminase: gabT (FPZ11_15455).
(3) Succinate semialdehyde <=> Succinate. Succinate semialdehyde + NAD+ + H2O <=> Succinate + NADH + H+ (R00713, EC 1.2.1.16). Catalysed by succinate-semialdehyde dehydrogenase / glutarate-semialdehyde dehydrogenase: FPZ11_15460, FPZ11_16540, FPZ11_17710. Alternatively: Succinate semialdehyde + NADP+ + H2O <=> Succinate + NADPH + H+ (R00714, EC 1.2.1.16, 1.2.1.79). Catalysed by succinate-semialdehyde dehydrogenase / glutarate-semialdehyde dehydrogenase: FPZ11_15460, FPZ11_16540, FPZ11_17710.

Reaction sequence 21:
(1) L-Methionine <=> S-Adenosyl-L-methionine. Orthophosphate + Diphosphate + S-Adenosyl-L-methionine <=> ATP + L-Methionine + H2O (R00177, EC 2.5.1.6). Catalysed by S-adenosylmethionine synthetase: FPZ11_02600.

This pathway is Metabolic pathways - Humibacter ginsenosidimutans.
KEGG pathway huw01100
Class: Pathway map
